# Carbon fixation pathways in prokaryotes - Brucella canis Oliveri
KEGG pathway bol00720
Organism: Brucella canis Oliveri (Prokaryotes > Bacteria > Alphaproteobacteria > Brucella)
Derived from the reference map by orthology, which does not show that the pathway is active here.
Class: Metabolism > Energy metabolism

Carbon fixation is an important pathway for autotrophs living in various environments. Plants and cyanobacteria fix CO2 as organic compounds using solar energy mainly by the reductive pentose phosphate cycle (also called Calvin cycle, Calvin-Benson cycle, or Calvin-Benson-Bassham cycle). There are, at least, five additional carbon fixation pathways known to exist in autotrophic bacteria and archaea, which differ in reducing compounds, energy source, and oxygen sensitivity of enzymes. (i) The reductive citric acid cycle (Arnon-Buchanan cycle) is found in microaerophiles and anaerobes, such as green sulfur bacteria. In one complete turn of this cycle, four molecules of CO2 are fixed by the enzymes that are sensitive to oxygen, resulting in the production of one molecule of oxaloacetate, which is itself an intermediate of the cycle. (ii) The reductive acetyl-CoA pathway (Wood-Ljungdahl pathway) is found in strictly anaerobic bacteria and archaea (Proteobacteria, Planctomycetes, Spirochaetes, and Euryarchaeota), some of which are methane-forming. A bifunctional enzyme, carbon monoxide dehydrogenase/acetyl-CoA synthase, catalyzes the reactions from CO2 to CO and from CO2 to a methyl group, and then to generate acetyl-CoA. (iii) The 3-hydroxypropionate bicycle is found in some green non-sulphur bacteria of the family Chloroflexaceae. In one complete turn of this bicycle, three molecules of bicarbonate are converted into one molecule of pyruvate. In addition, this bicycle provides the secondary benefit of useful intermediates for biosynthesis: acetyl-CoA, glyoxylate, and succinyl-CoA. (iv) The hydroxypropionate-hydroxybutyrate cycle is found in aerobic Crenarchaeota, Acidianus, Metallosphaera, and Sulfolobales. Some of the intermediates and the carboxylation reactions are the same as in the 3-hydroxypropionate bicycle. One complete turn of this cycle generates two molecules of acetyl-CoA, one of which is reutilized in the the cycle and the other is removed for cell material biosynthesis. (v) The dicarboxylate-hydroxybutyrate cycle was named after its intermediates: succinate (a kind of dicarboxylate) and hydroxybutyrate. This cycle has been found only in Ignicoccus hospitals, a strictly anaerobic hyperthermophilic archaea. Recent genome study suggests that this cycle may exist in Desulfurococcales (to which Ignicoccus belongs) and Thermoproteales (a taxon close to the origin of archaea). The first half of the cycle, from acetyl-CoA to succinate-CoA, corresponds to the reductive citric acid cycle and the latter half of the cycle, from succinate-CoA to two molecules of acetyl-CoA, corresponds to the hydroxypropionate-hydroxybutyrate cycle.

Reductive citrate cycle (Arnon-Buchanan cycle) (module M00173, partly present)
1) Acetyl-CoA => Pyruvate. Reaction R01196 or R10866. No gene is listed for this step.
2) Pyruvate => Phosphoenolpyruvate. ATP + Pyruvate + Orthophosphate <=> AMP + Phosphoenolpyruvate + Diphosphate (R00206, EC 2.7.9.1). Catalysed by pyruvate, orthophosphate dikinase: ppdK (BCOUA_I0500).
3) Phosphoenolpyruvate => Oxaloacetate. Reaction R00345. No gene is listed for this step.
Alternative to steps 2-3: Pyruvate => Oxaloacetate. ATP + Pyruvate + HCO3- <=> ADP + Orthophosphate + Oxaloacetate (R00344, EC 6.4.1.1). Catalysed by pyruvate carboxylase: pyc (BCOUA_I1781).
4) Oxaloacetate => (S)-Malate. (S)-Malate + NAD+ <=> Oxaloacetate + NADH + H+ (R00342, EC 1.1.1.37). Catalysed by malate dehydrogenase: mdh (BCOUA_I1927).
5) (S)-Malate <=> Fumarate. (S)-Malate <=> Fumarate + H2O (R01082, EC 4.2.1.2). Catalysed by fumarate hydratase, class I: fumB (BCOUA_I0961); fumarate hydratase, class II: fumC (BCOUA_II0192).
6) Fumarate <=> Succinate. Quinone + Succinate <=> Hydroquinone + Fumarate (R02164, EC 1.3.5.1). Catalysed by succinate dehydrogenase flavoprotein subunit: sdhA (BCOUA_I1902); succinate dehydrogenase iron-sulfur subunit: sdhB (BCOUA_I1901); succinate dehydrogenase cytochrome b subunit: sdhC (BCOUA_I1904); succinate dehydrogenase membrane anchor subunit: BCOUA_I1903.
7) Succinate => Succinyl-CoA. ATP + Succinate + CoA <=> ADP + Orthophosphate + Succinyl-CoA (R00405, EC 6.2.1.5). Catalysed by succinyl-CoA synthetase alpha subunit: sucD (BCOUA_I1925); succinyl-CoA synthetase beta subunit: sucC (BCOUA_I1926).
8) Succinyl-CoA => 2-Oxoglutarate. Reaction R01197. No gene is listed for this step.
9) 2-Oxoglutarate => Isocitrate. Isocitrate + NADP+ <=> 2-Oxoglutarate + CO2 + NADPH + H+ (R00267, EC 1.1.1.42). Catalysed by isocitrate dehydrogenase: BCOUA_I1199.
10) Isocitrate => cis-Aconitate. Isocitrate <=> cis-Aconitate + H2O (R01900, EC 4.2.1.3). Catalysed by aconitate hydratase A / 2-methylisocitrate dehydratase: acnA (BCOUA_I0093).
11) cis-Aconitate => Citrate. Citrate <=> cis-Aconitate + H2O (R01325, EC 4.2.1.3). Catalysed by aconitate hydratase A / 2-methylisocitrate dehydratase: acnA.
12) Citrate => (3S)-Citryl-CoA. Reaction R01322. No gene is listed for this step.
13) (3S)-Citryl-CoA => Oxaloacetate + Acetyl-CoA. Reaction R00354. No gene is listed for this step.

Further reactions
Acetyl-CoA => Malonyl-CoA. ATP + Acetyl-CoA + HCO3- <=> ADP + Orthophosphate + Malonyl-CoA (R00742, EC 6.4.1.2). Catalysed by acetyl-CoA carboxylase, biotin carboxylase subunit: accC (BCOUA_I0906); acetyl-CoA carboxylase carboxyl transferase subunit alpha: accA (BCOUA_I2032); acetyl-CoA carboxylase carboxyl transferase subunit beta: accD (BCOUA_I2107); acetyl-CoA carboxylase biotin carboxyl carrier protein: accB (BCOUA_I0907).
(S)-Methylmalonyl-CoA => (R)-Methylmalonyl-CoA. (R)-Methylmalonyl-CoA <=> (S)-Methylmalonyl-CoA (R02765, EC 5.1.99.1). Catalysed by methylmalonyl-CoA/ethylmalonyl-CoA epimerase: BCOUA_I0818.
(R)-Methylmalonyl-CoA <=> Succinyl-CoA (R00833, EC 5.4.99.2). Catalysed by methylmalonyl-CoA mutase: bhbA (BCOUA_I1190).
3-Methylfumaryl-CoA => (3S)-Citramalyl-CoA. 3-Methylfumaryl-CoA + H2O <=> (3S)-Citramalyl-CoA (R09282, EC 4.2.1.153). Catalysed by 3-methylfumaryl-CoA hydratase: BCOUA_II0167.
Acetoacetyl-CoA => Acetyl-CoA. 2 Acetyl-CoA <=> CoA + Acetoacetyl-CoA (R00238, EC 2.3.1.9). Catalysed by acetyl-CoA C-acetyltransferase: phbA-1 (BCOUA_I1772), phbA-2 (BCOUA_II0448), BCOUA_II0794.
10-Formyltetrahydrofolate => 5,10-Methenyltetrahydrofolate. 5,10-Methenyltetrahydrofolate + H2O <=> 10-Formyltetrahydrofolate + H+ (R01655, EC 3.5.4.9). Catalysed by methylenetetrahydrofolate dehydrogenase (NADP+) / methenyltetrahydrofolate cyclohydrolase: folD (BCOUA_II0781).
5,10-Methenyltetrahydrofolate => 5,10-Methylenetetrahydrofolate. 5,10-Methylenetetrahydrofolate + NADP+ <=> 5,10-Methenyltetrahydrofolate + NADPH (R01220, EC 1.5.1.5). Catalysed by methylenetetrahydrofolate dehydrogenase (NADP+) / methenyltetrahydrofolate cyclohydrolase: folD.
5,10-Methylenetetrahydrofolate => 5-Methyltetrahydrofolate. 5-Methyltetrahydrofolate + NAD+ <=> 5,10-Methylenetetrahydrofolate + NADH + H+ (R07168, EC 1.5.1.54). Catalysed by methylenetetrahydrofolate reductase (NADH): metF (BCOUA_I1450).
Acetyl phosphate <=> Acetate. ATP + Acetate <=> ADP + Acetyl phosphate (R00315, EC 2.7.2.1). Catalysed by acetate kinase: BCOUA_II0386.
Acetate => Acetyl-CoA. ATP + Acetate + CoA <=> AMP + Diphosphate + Acetyl-CoA (R00235, EC 6.2.1.1). Catalysed by acetyl-CoA synthetase: BCOUA_I1811, BCOUA_II0450.
